One subsystem of Generated by homology with MetaCyc database (JunGeng/Microbiota-D3), a genome-scale metabolic model of Segatella copri DSM 18205: 5 reactions and 4 genes.

1. 6-phosphofructokinase;6-phosphofructose kinase, EC 2.7.1.11
   ATP + beta-D-fructofuranose 6-phosphate -> ADP + beta-D-fructose 1,6-bisphosphate + H+  (system)
   Genes: pfkA [WP_006846856.1]

2. transketolase;D-fructose 6-phosphate:D-glyceraldehyde-3-phosphate glycolaldehydetransferase, EC 2.2.1.1
   D-erythrose 4-phosphate + D-xylulose 5-phosphate <-> beta-D-fructofuranose 6-phosphate + D-glyceraldehyde 3-phosphate  (system)
   Genes: LK433_RS10540 [WP_006846782.1]

3. transketolase;sedoheptulose-7-phosphate:D-glyceraldehyde-3-phosphate glycoaldehyde transferase, EC 2.2.1.1
   Sedoheptulose7-phosphate + D-glyceraldehyde 3-phosphate <-> ribose-5-phosphate + D-xylulose 5-phosphate  (system)
   Genes: LK433_RS10540 [WP_006846782.1]

4. ribose-5-phosphate isomerase;ribose-5-phosphate isomerase A;ribose 5-phosphate isomerase, EC 5.3.1.6
   ribose-5-phosphate <-> D-ribulose 5-phosphate  (system)
   Genes: rpiB [WP_006846783.1]

5. ribulose-phosphate 3-epimerase;ribulose phosphate 3-epimerase;pentose-5-phosphate 3-epimerase, EC 5.1.3.1
   D-ribulose 5-phosphate <-> D-xylulose 5-phosphate  (system)
   Genes: rpe [WP_006846320.1]

Genes: pfkA, LK433_RS10540, rpe, rpiB

Subsystem: formaldehyde assimilation II (assimilatory RuMP Cycle)